One subsystem of 1196163.3 (emmamglass/PATHGENN), a genome-scale metabolic model of Listeria monocytogenes serotype 1/2b str. 10-0810: 8 reactions and 10 genes.
The model file names no subsystems; reactions are grouped by the subsystem or pathway that their identifiers have in BiGG, VMH, KEGG or MetaCyc, so a group may be only a fragment of its pathway.
Gene identifiers with a prefix, such as halk:CUU95_12670, appear to be sequence matches in KEGG and can belong to other species.

- UDP-N-acetylmuramoyl-L-alanyl-D-glutamyl-L-lysine + ATP + Ala-Ala <=> UDP-N-acetylmuramoyl-L-alanyl-D-glutamyl-L-lysyl-D-alanyl-D-alanine + ADP + Phosphate + H+ in the cytosol. Udp-N-Acetylmuramoyl-L-Alanyl-D-Glutamyl-L-Lysine:Alanyl-D-Alanine Ligase (Adp-Forming) (EC 6.3.2.10), encoded by halk:CUU95_12670 or hmo:HM1_1592 or kim:G3T16_04170 or lmol:LMOL312_0856 or dsf:UWK_01734.
- Bactoprenyl diphosphate + H2O => Phosphate + 2 H+ + Undecaprenylphosphate in the cytosol. Undecaprenyl-diphosphate phosphohydrolase (EC 3.6.1.27), encoded by lmf:LMOf2365_2042 or lmf:LMOf2365_1645.
- UDPMurAc(oyl-L-Ala-D-gamma-Glu-L-Lys-D-Ala-D-Ala) + Undecaprenylphosphate <=> MurAc(oyl-L-Ala-D-gamma-Glu-L-Lys-D-Ala-D-Ala)-diphospho- undecaprenol + UMP in the cytosol. Udpmurac(Oyl-L-Ala-D-Gamma-Glu-L-Lys-D-Ala-D-Ala):Undecaprenyl-Phosphate Phospho-N-Acetylmuramoyl-Pentapeptide-Transferase (EC 2.7.8.13), encoded by lmc:Lm4b_02058.
- Undecaprenylphosphate + UDP-N-acetylmuramoyl-L-alanyl-D-glutamyl-6-carboxy-L-lysyl-D-alanyl- D-alanine <=> UMP + Undecaprenyl-diphospho-N-acetylmuramoyl-L-alanyl-D-glutamyl-meso-2-6-diaminopimeloyl-D-alanyl-D-alanine in the cytosol. Udp-N-Acetylmuramoyl-L-Alanyl-Gamma-D-Glutamyl-Meso-2,6-Diaminopimeloyl-D-Alanyl-D-Alanine:Undecaprenyl-Phosphate Phospho-N-Acetylmuramoyl-Pentapeptide-Transferase (EC 2.7.8.13), encoded by lmc:Lm4b_02058.
- Undecaprenyl-diphospho-N-acetylmuramoyl-L-alanyl-D-glutamyl-meso-2-6-diaminopimeloyl-D-alanyl-D-alanine + UDP-N-acetylglucosamine <=> Undecaprenyl-diphospho-N-acetylmuramoyl--N-acetylglucosamine-L-ala-D-glu-meso-2-6-diaminopimeloyl-D-ala-D-ala + UDP in the cytosol. Udp-N-Acetyl-D-Glucosamine:Undecaprenyl-Diphospho-N-Acetylmuramoyl-L-Alanyl-Gamma-D-Glutamyl-Meso-2,6-Diaminopimeloyl-D-Alanyl-D-Alanine 4-Beta-N-Acetylglucosaminlytransferase (EC 2.4.1.227), encoded by lxy:O159_16300 or lmf:LMOf2365_2067.
- MurAc(oyl-L-Ala-D-gamma-Glu-L-Lys-D-Ala-D-Ala)-diphospho- undecaprenol + UDP-N-acetylglucosamine <=> Undecaprenyl-diphospho-N-acetylmuramoyl-(N-acetylglucosamine)-L-alanyl-gamma-D-glutamyl-L-lysyl-D-alanyl-D-alanine + UDP in the cytosol. Udp-N-Acetyl-D-Glucosamine:N-Acetyl-Alpha-D-Muramyl(Oyl-L-Ala-Gamma-D-Glu-L-Lys-D-Ala-D-Ala)-Diphosphoundecaprenol 4-Beta-N-Acetylglucosaminlytransferase (EC 2.4.1.227), encoded by lxy:O159_16300 or lmf:LMOf2365_2067.
- ATP + L-Lysine + UDP-N-acetylmuramoyl-L-alanyl-D-glutamate => UDP-N-acetylmuramoyl-L-alanyl-gamma-D-glutamyl-L-lysine + ADP + Phosphate + H+ in the cytosol. UDP-N-acetylmuramoyl-L-alanyl-D-glutamate:L-lysine ligase (EC 6.3.2.7), no gene assigned.
- UDP-N-acetylmuramoyl-L-alanyl-gamma-D-glutamyl-L-lysine + ATP + Ala-Ala => UDPMurAc(oyl-L-Ala-D-gamma-Glu-L-Lys-D-Ala-D-Ala) + ADP + Phosphate + H+ in the cytosol. UDP-N-acetylmuramoyl-L-alanyl-D-glutamyl-L-lysine:alanyl-D-alanine (EC 6.3.2.10), no gene assigned.

Genes: lxy:O159_16300, lmf:LMOf2365_2067, halk:CUU95_12670, hmo:HM1_1592, kim:G3T16_04170, lmol:LMOL312_0856, dsf:UWK_01734, lmf:LMOf2365_2042, lmf:LMOf2365_1645, lmc:Lm4b_02058

Subsystem: Peptidoglycan biosynthesis